MacPyrAA_SEED_model (natJimenez/eukaryo_methods): superpathway of acetyl-CoA biosynthesis
Organism: an organism or community that the file does not name
5 reactions and 10 genes.
The model file names no subsystems; reactions are grouped by the subsystem or pathway that their identifiers have in BiGG, VMH, KEGG or MetaCyc, so a group may be only a fragment of its pathway.

reaction | equation | compartment | EC | gene rule | PMID
rxn25977_n0: RXN0-1132 | NAD + Pyruvate-dehydrogenase-dihydrolipoate <-> NADH + H+ + Pyruvate-dehydrogenase-lipoate | nucleus_0 | 1.8.1.4 | 9824159.estExt_fgenesh2_pg.C_280028 or 9608794.fgenesh2_kg.19__6017__TRINITY_DN15395_c0_g1_i7 or 9805817.estExt_fgenesh2_pm.C_30062 | -
rxn25978_d0: dihydrolipoyl acetyltransferase d0 | CoA + Pyruvate-dehydrogenase-acetylDHlipoyl -> Acetyl-CoA + Pyruvate-dehydrogenase-dihydrolipoate | stroma_0 | 2.3.1.12 | 8867826.g3462.t1 or 8863380.g663.t1 or 9809237.estExt_fgenesh2_pm.C_190094 or 4989490.gm4.42512_g or 9730350.fgenesh2_kg.32__2686__TRINITY_DN36076_c0_g1_i5 or 8790753.MIX41806_100_25 or 9730324.fgenesh2_kg.32__2660__TRINITY_DN24962_c0_g1_i2 | -
rxn25977_d0: RXN0-1132 | NAD + Pyruvate-dehydrogenase-dihydrolipoate <-> NADH + H+ + Pyruvate-dehydrogenase-lipoate | stroma_0 | 1.8.1.4 | 9824159.estExt_fgenesh2_pg.C_280028 or 9608794.fgenesh2_kg.19__6017__TRINITY_DN15395_c0_g1_i7 or 9805817.estExt_fgenesh2_pm.C_30062 | -
rxn25978_m0: dihydrolipoyl acetyltransferase m0 | CoA + Pyruvate-dehydrogenase-acetylDHlipoyl -> Acetyl-CoA + Pyruvate-dehydrogenase-dihydrolipoate | mitochondria_0 | 2.3.1.12 | 9730350.fgenesh2_kg.32__2686__TRINITY_DN36076_c0_g1_i5 or 8790753.MIX41806_100_25 or 9730324.fgenesh2_kg.32__2660__TRINITY_DN24962_c0_g1_i2 or 9809237.estExt_fgenesh2_pm.C_190094 or 8863380.g663.t1 or 8867826.g3462.t1 or 4989490.gm4.42512_g | -
rxn25977_m0: RXN0-1132 | NAD + Pyruvate-dehydrogenase-dihydrolipoate <-> NADH + H+ + Pyruvate-dehydrogenase-lipoate | mitochondria_0 | 1.8.1.4 | 9608794.fgenesh2_kg.19__6017__TRINITY_DN15395_c0_g1_i7 or 9805817.estExt_fgenesh2_pm.C_30062 or 9824159.estExt_fgenesh2_pg.C_280028 | -

Genes: 9824159.estExt_fgenesh2_pg.C_280028, 9608794.fgenesh2_kg.19__6017__TRINITY_DN15395_c0_g1_i7, 9805817.estExt_fgenesh2_pm.C_30062, 8867826.g3462.t1, 8863380.g663.t1, 9809237.estExt_fgenesh2_pm.C_190094, 4989490.gm4.42512_g, 9730350.fgenesh2_kg.32__2686__TRINITY_DN36076_c0_g1_i5, 8790753.MIX41806_100_25, 9730324.fgenesh2_kg.32__2660__TRINITY_DN24962_c0_g1_i2